Biosynthesis of nucleotide sugars - Nymphalis io (European peacock)
KEGG pathway niq01250
Organism: Nymphalis io (European peacock) (Eukaryotes > Animals > Insects > Lepidoptera)
The steps and any description are KEGG's general ones. This genome's genes are matched to them by orthology.
Only part of this genome's gene assignments is listed here.
Class: Pathway map

[UDP-GlcNAc biosynthesis, eukaryotes, Fru-6P => UDP-GlcNAc (module M00892, complete in this genome)]
1) D-Fructose 6-phosphate => D-Glucosamine 6-phosphate. L-Glutamine + D-Fructose 6-phosphate <=> L-Glutamate + D-Glucosamine 6-phosphate (R00768, EC 2.6.1.16). Catalysed by glutamine---fructose-6-phosphate transaminase (isomerizing): 126773137.
2) D-Glucosamine 6-phosphate => N-Acetyl-D-glucosamine 6-phosphate. Acetyl-CoA + D-Glucosamine 6-phosphate <=> CoA + N-Acetyl-D-glucosamine 6-phosphate (R02058, EC 2.3.1.4). Catalysed by glucosamine-phosphate N-acetyltransferase: Gnpnat (126776026).
3) N-Acetyl-D-glucosamine 6-phosphate <=> N-Acetyl-alpha-D-glucosamine 1-phosphate (R08193, EC 5.4.2.3). Catalysed by phosphoacetylglucosamine mutase: nst (126778145).
4) N-Acetyl-alpha-D-glucosamine 1-phosphate => UDP-N-acetyl-alpha-D-glucosamine. UTP + N-Acetyl-alpha-D-glucosamine 1-phosphate <=> Diphosphate + UDP-N-acetyl-alpha-D-glucosamine (R00416, EC 2.7.7.23). Catalysed by UDP-N-acetylglucosamine/UDP-N-acetylgalactosamine diphosphorylase: mmy (126779978).

[UDP-Glc biosynthesis, Glc => UDP-Glc (module M00549, complete in this genome)]
1) alpha-D-Glucose => alpha-D-Glucose 6-phosphate. ATP + alpha-D-Glucose <=> ADP + alpha-D-Glucose 6-phosphate (R01786, EC 2.7.1.1). Catalysed by hexokinase: Hex-A (126772132).
2) alpha-D-Glucose 6-phosphate => D-Glucose 1-phosphate. D-Glucose 1-phosphate <=> alpha-D-Glucose 6-phosphate (R00959, EC 5.4.2.2). Catalysed by phosphoglucomutase: Pgm1 (126771603); phosphoglucomutase / phosphopentomutase: Pgm2a (126771456).
3) D-Glucose 1-phosphate => UDP-glucose. UTP + D-Glucose 1-phosphate <=> Diphosphate + UDP-glucose (R00289, EC 2.7.7.9). Catalysed by UTP--glucose-1-phosphate uridylyltransferase: UGP (126776271).

[GDP-Man biosynthesis, Man => GDP-Man (module M01015, complete in this genome)]
1) D-Mannose => D-Mannose 6-phosphate. ATP + D-Mannose <=> ADP + D-Mannose 6-phosphate (R01326, EC 2.7.1.1). Catalysed by hexokinase: Hex-A.
2) D-Mannose 6-phosphate <=> D-Mannose 1-phosphate (R01818, EC 5.4.2.8). Catalysed by phosphomannomutase: Pmm2 (126770469).
3) D-Mannose 1-phosphate => GDP-mannose. GTP + D-Mannose 1-phosphate <=> Diphosphate + GDP-mannose (R00885, EC 2.7.7.13). Catalysed by mannose-1-phosphate guanylyltransferase: Gmppb (126776583), Gmppa (126777224).

[UDP-Gal biosynthesis, Gal => UDP-Gal (module M00554, complete in this genome)]
1) alpha-D-Galactose => alpha-D-Galactose 1-phosphate. ATP + alpha-D-Galactose <=> ADP + alpha-D-Galactose 1-phosphate (R01092, EC 2.7.1.6). Catalysed by galactokinase: 126770952.
2) alpha-D-Galactose 1-phosphate => UDP-alpha-D-galactose. UDP-glucose + alpha-D-Galactose 1-phosphate <=> D-Glucose 1-phosphate + UDP-alpha-D-galactose (R00955, EC 2.7.7.12). Catalysed by UDPglucose--hexose-1-phosphate uridylyltransferase: Galt (126780049).

[GDP-L-Fuc biosynthesis, GDP-Man => GDP-L-Fuc (module M01016, complete in this genome)]
1) GDP-mannose => GDP-4-dehydro-6-deoxy-D-mannose. GDP-mannose <=> GDP-4-dehydro-6-deoxy-D-mannose + H2O (R00888, EC 4.2.1.47). Catalysed by GDPmannose 4,6-dehydratase: Gmd (126769498).
2) GDP-4-dehydro-6-deoxy-D-mannose => GDP-L-fucose. GDP-L-fucose + NADP+ <=> GDP-4-dehydro-6-deoxy-D-mannose + NADPH + H+ (R05692, EC 1.1.1.271). Catalysed by GDP-L-fucose synthase: Gmer (126773066).

[UDP-Xyl/L-Ara biosynthesis, UDP-Glc => UDP-Xyl => UDP-L-Ala (module M00997, partly present)]
1) UDP-glucose => UDP-glucuronate. UDP-glucose + H2O + 2 NAD+ <=> UDP-glucuronate + 2 NADH + 2 H+ (R00286, EC 1.1.1.22). Catalysed by UDPglucose 6-dehydrogenase: sgl (126779532).
2) UDP-glucuronate => UDP-D-xylose. UDP-glucuronate <=> UDP-D-xylose + CO2 (R01384, EC 4.1.1.35). Catalysed by UDP-glucuronate decarboxylase: Uxs (126778730).
3) UDP-D-xylose <=> UDP-L-arabinose. Reaction R01473.

[Further reactions]
N-Acetyl-D-mannosamine 6-phosphate => N-Acetylneuraminate 9-phosphate. N-Acetylneuraminate 9-phosphate + Orthophosphate <=> N-Acetyl-D-mannosamine 6-phosphate + Phosphoenolpyruvate + H2O (R04435, EC 2.5.1.56, 2.5.1.57). Catalysed by sialic acid synthase: NANS (126781032).
N-Acetylneuraminate 9-phosphate => N-Acetylneuraminate. N-Acetylneuraminate 9-phosphate + H2O <=> N-Acetylneuraminate + Orthophosphate (R01805, EC 3.1.3.29). Catalysed by N-acylneuraminate-9-phosphatase: 126776018.
D-Fructose 6-phosphate <=> D-Mannose 6-phosphate. D-Mannose 6-phosphate <=> D-Fructose 6-phosphate (R00772, EC 5.3.1.8). Catalysed by mannose-6-phosphate isomerase: Mpi (126772698).
N-Acetyl-alpha-D-galactosamine 1-phosphate => UDP-N-acetyl-D-galactosamine. UTP + N-Acetyl-alpha-D-galactosamine 1-phosphate <=> Diphosphate + UDP-N-acetyl-D-galactosamine (R10183, EC 2.7.7.83). Catalysed by UDP-N-acetylglucosamine/UDP-N-acetylgalactosamine diphosphorylase: mmy.
D-Mannose 6-phosphate => 3-Deoxy-D-glycero-D-galacto-non-2-ulopyranosonate 9-phosphate. Phosphoenolpyruvate + D-Mannose 6-phosphate + H2O <=> 3-Deoxy-D-glycero-D-galacto-non-2-ulopyranosonate 9-phosphate + Orthophosphate (R11439, EC 2.5.1.132). Catalysed by sialic acid synthase: NANS.
myo-Inositol => D-Glucuronate. myo-Inositol + Oxygen <=> D-Glucuronate + H2O (R01184, EC 1.13.99.1). Catalysed by inositol oxygenase: 126775468, 126775469.
UDP-glucose <=> UDP-alpha-D-galactose (R00291, EC 5.1.3.2). Catalysed by UDP-glucose 4-epimerase: 126774758, Gale (126777235).
alpha-D-Glucose 6-phosphate <=> D-Fructose 6-phosphate (R13199, EC 5.3.1.9). Catalysed by glucose-6-phosphate isomerase: Pgi (126777052).
D-Fructose => D-Fructose 6-phosphate. ATP + D-Fructose <=> ADP + D-Fructose 6-phosphate (R00760, EC 2.7.1.1). Catalysed by hexokinase: Hex-A.
D-Glucosamine => D-Glucosamine 6-phosphate. ATP + D-Glucosamine <=> ADP + D-Glucosamine 6-phosphate (R01961, EC 2.7.1.1). Catalysed by hexokinase: Hex-A.
N-Acetyl-D-galactosamine => N-Acetyl-alpha-D-galactosamine 1-phosphate. N-Acetyl-D-galactosamine + ATP <=> N-Acetyl-alpha-D-galactosamine 1-phosphate + ADP (R08967, EC 2.7.1.157). Catalysed by N-acetylgalactosamine kinase: Galk (126769111).

[Modules complete in this genome]
UDP-Glc biosynthesis, Glc => UDP-Glc (M00549)
UDP-Gal biosynthesis, Gal => UDP-Gal (M00554)
UDP-GlcNAc biosynthesis, eukaryotes, Fru-6P => UDP-GlcNAc (M00892)
GDP-L-Fuc biosynthesis, GDP-Man => GDP-L-Fuc (M01016)
GDP-Man biosynthesis, Man => GDP-Man (M01015)
GDP-Man biosynthesis, Fru-6P => GDP-Man (M01000)
